AGORA 1.03 Paenibacillus graminis C4D1M: Pentose phosphate pathway
Organism: Paenibacillus graminis C4D1M
30 reactions and 45 genes.

1. Deoxyribokinase, EC 2.7.1.15
   ATP + 2-deoxy-D-ribose -> 2-deoxy-D-ribose 5-phosphate(2-) + ADP + H+  (cytosol)
   Genes: g.1267.peg.4263 or g.1267.peg.5062

2. 2-Deoxy-D-ribose-5-phosphate acetaldehyde-lyase
   2-deoxy-D-ribose 5-phosphate(2-) <-> acetaldehyde + Glyceraldehyde 3-phosphate  (cytosol)
   Genes: g.1267.peg.5300

3. 2-dehydro-3-deoxy-D-gluconate-6-phosphate
   2-Dehydro-3-deoxy-D-gluconate 6-phosphate <-> Glyceraldehyde 3-phosphate + pyruvate  (cytosol)
   Genes: g.1267.peg.4622 and g.1267.peg.4622

4. Transaldolase, EC 2.2.1.2
   Glyceraldehyde 3-phosphate + Sedoheptulose 7-phosphate <-> D-Erythrose 4-phosphate + D-Fructose 6-phosphate  (cytosol)
   Genes: g.1267.peg.660

5. Sedoheptulose 1,7-bisphosphate D-glyceraldehyde-3-phosphate-lyase, EC 4.1.2, 4.1.2.13
   Sedoheptulose 1,7-bisphosphate <-> Dihydroxyacetone phosphate + D-Erythrose 4-phosphate  (cytosol)
   Genes: (g.1267.peg.4974 or g.1267.peg.2510) or g.1267.peg.4888

6. Transketolase, EC 2.2.1.1
   D-Erythrose 4-phosphate + D-xylulose 5-phosphate(2-) <-> D-Fructose 6-phosphate + Glyceraldehyde 3-phosphate  (cytosol)
   Genes: (g.1267.peg.4478 or g.1267.peg.4080 or g.1267.peg.4177) or (g.1267.peg.6820 or g.1267.peg.1210) or (g.1267.peg.6446 or g.1267.peg.1704)

7. Transketolase, EC 2.2.1.1
   alpha-D-Ribose 5-phosphate + D-xylulose 5-phosphate(2-) <-> Glyceraldehyde 3-phosphate + Sedoheptulose 7-phosphate  (cytosol)
   Genes: (g.1267.peg.4177 or g.1267.peg.4478 or g.1267.peg.4080) or (g.1267.peg.1210 or g.1267.peg.6820) or (g.1267.peg.1704 or g.1267.peg.6446)

8. ATPSedoheptulose 7-phosphate 1-phosphotransferase, EC 2.7.1, 2.7.1.11
   ATP + Sedoheptulose 7-phosphate -> ADP + H+ + Sedoheptulose 1,7-bisphosphate  (cytosol)
   Genes: g.1267.peg.754

9. beta-D-Glucose-6-phosphateNADP+ 1-oxoreductase, EC 1.1.1.363, 1.1.1.49
   beta-D-glucose 6-phosphate + NADP+ <-> 6-phospho-D-glucono-1,5-lactone + H+ + NADPH  (cytosol)
   Genes: g.1267.peg.6813 or g.1267.peg.1844 or g.1267.peg.6161

10. Glucose 6-Phosphate Dehydrogenase, EC 1.1.1.363, 1.1.1.49
   D-Glucose 6-phosphate + NADP+ <-> 6-phospho-D-glucono-1,5-lactone + H+ + NADPH  (cytosol)
   Genes: g.1267.peg.6161 or g.1267.peg.1844 or g.1267.peg.6813

11. 6-Phosphogluconolactonase, EC 3.1.1.31
   6-phospho-D-glucono-1,5-lactone + H2O -> 6-Phospho-D-gluconate + H+  (cytosol)
   Genes: g.1267.peg.1989

12. 6-phosphogluconate dehydratase, EC 4.2.1.12
   6-Phospho-D-gluconate -> 2-Dehydro-3-deoxy-D-gluconate 6-phosphate + H2O  (cytosol)
   Genes: g.1267.peg.4061

13. Phosphogluconate Dehydrogenase, EC 1.1.1.351, 1.1.1.44
   6-Phospho-D-gluconate + NADP+ -> CO2 + NADPH + D-ribulose 5-phosphate(2-)  (cytosol)
   Genes: g.1267.peg.4701 or g.1267.peg.1627

14. Ribulose 5-Phosphate 3-Epimerase, EC 5.1.3.1
   D-ribulose 5-phosphate(2-) <-> D-xylulose 5-phosphate(2-)  (cytosol)
   Genes: (g.1267.peg.4463 or g.1267.peg.5612) or (g.1267.peg.4178 or g.1267.peg.1298)

15. D-Xylulose 5-phosphate D-glyceraldehyde-3-phosphate-lyase
   phosphate + D-xylulose 5-phosphate(2-) -> Acetyl phosphate + Glyceraldehyde 3-phosphate + H2O  (cytosol)
   Genes: g.1267.peg.4025 or g.1267.peg.4961

16. Ribose-5-Phosphate Isomerase, EC 5.3.1.6
   alpha-D-Ribose 5-phosphate <-> D-ribulose 5-phosphate(2-)  (cytosol)
   Genes: g.1267.peg.1398

17. phosphogluconate dehydrogenase, NAD-dependent
   6-Phospho-D-gluconate + NAD+ -> CO2 + NADH + D-ribulose 5-phosphate(2-)  (cytosol)
   Genes: g.1267.peg.1627 or g.1267.peg.4701

18. beta-D-Glucose:NAD+ 1-oxoreductase
   beta D-glucose + NAD+ <-> Gluconolactone + H+ + NADH  (cytosol)
   Genes: g.1267.peg.6462 or g.1267.peg.6462

19. D-Glucono-1,5-lactone lactonohydrolase
   Gluconolactone + H2O <-> D-gluconate + H+  (cytosol)
   Genes: g.1267.peg.2702 or g.1267.peg.4996 or g.1267.peg.2956 or g.1267.peg.4255

20. Gluconate dehydratase
   D-gluconate -> 2-Dehydro-3-deoxy-D-gluconate + H2O  (cytosol)
   Genes: g.1267.peg.2693 or g.1267.peg.1714

21. gluconokinase, EC 2.7.1.12
   ATP + D-gluconate -> 6-Phospho-D-gluconate + ADP + H+  (cytosol)
   Genes: g.1267.peg.4841 or g.1267.peg.4841

22. beta-D-Glucose:NADP+ 1-oxoreductase
   beta D-glucose + NADP+ <-> Gluconolactone + H+ + NADPH  (cytosol)
   Genes: g.1267.peg.6462 or g.1267.peg.6462

23. L-idonate 5-dehydrogenase, EC 1.1.1.264, 1.1.1.366
   5-Dehydro-D-gluconate + H+ + NADH <-> L-Idonate + NAD+  (cytosol)
   Genes: g.1267.peg.1960 or g.1267.peg.1960

24. L-indonate 5-dehydrogenase (NADP), EC 1.1.1.264
   5-Dehydro-D-gluconate + H+ + NADPH -> L-Idonate + NADP+  (cytosol)
   Genes: g.1267.peg.1960 or g.1267.peg.1960

25. Phosphopentomutase, EC 5.4.2, 5.4.2.2, 5.4.2.7
   alpha-D-Ribose 1-phosphate <-> alpha-D-Ribose 5-phosphate  (cytosol)

26. Phosphoribosylpyrophosphate Synthetase, EC 2.7.6.1
   ATP + alpha-D-Ribose 5-phosphate <-> AMP + H+ + 5-Phospho-alpha-D-ribose 1-diphosphate  (cytosol)
   Genes: g.1267.peg.167

27. Ribokinase, EC 2.7.1.15
   ATP + D-ribose -> ADP + H+ + alpha-D-Ribose 5-phosphate  (cytosol)
   Genes: g.1267.peg.5062 or g.1267.peg.4263

28. L-ribulokinase (L-ribulose), EC 2.7.1.16
   ATP + L-Ribulose -> ADP + H+ + L-Ribulose 5-phosphate  (cytosol)

29. Xylitol Dehydrogenase (D-Xyulose-Forming)
   NAD+ + xylitol <-> H+ + NADH + D-xylulose  (cytosol)
   Genes: g.1267.peg.5830 or g.1267.peg.2004

30. Xylulokinase, EC 2.7.1.17
   ATP + D-xylulose -> ADP + H+ + D-xylulose 5-phosphate(2-)  (cytosol)
   Genes: g.1267.peg.5033 or g.1267.peg.2054 or g.1267.peg.2770

Genes: g.1267.peg.4263, g.1267.peg.5062, g.1267.peg.5300, g.1267.peg.4622, g.1267.peg.4061, g.1267.peg.4974, g.1267.peg.2510, g.1267.peg.4888, g.1267.peg.2702, g.1267.peg.4996, g.1267.peg.2956, g.1267.peg.4255, g.1267.peg.6813, g.1267.peg.1844, g.1267.peg.6161, g.1267.peg.2693, g.1267.peg.1714, g.1267.peg.4701, g.1267.peg.1627, g.1267.peg.4841, g.1267.peg.6462, g.1267.peg.1960, g.1267.peg.754, g.1267.peg.1989, g.1267.peg.167, g.1267.peg.4463, g.1267.peg.5612, g.1267.peg.4178, g.1267.peg.1298, g.1267.peg.1398, g.1267.peg.660, g.1267.peg.4177, g.1267.peg.4478, g.1267.peg.4080, g.1267.peg.1210, g.1267.peg.6820, g.1267.peg.1704, g.1267.peg.6446, g.1267.peg.4025, g.1267.peg.4961, g.1267.peg.5033, g.1267.peg.2054, g.1267.peg.2770, g.1267.peg.5830, g.1267.peg.2004